Methane metabolism - Helicobacter pylori UM066
KEGG pathway hpyu00680
Organism: Helicobacter pylori UM066 (Prokaryotes > Bacteria > Campylobacterota > Helicobacter)
Derived from the reference map by orthology, which does not show that the pathway is active here.
Class: Metabolism > Energy metabolism

Methane is metabolized principally by methanotrophs and methanogens in the global carbon cycle. Methanotrophs consume methane as the only source of carbon, while methanogens produce methane as a metabolic byproduct. Methylotrophs, which are microorganisms that can obtain energy for growth by oxidizing one-carbon compounds, such as methanol and methane, are situated between methanotrophs and methanogens. Methanogens can obtain energy for growth by converting a limited number of substrates to methane under anaerobic conditions. Three types of methanogenic pathways are known: CO2 to methane, methanol to methane, and acetate to methane. Methanogens use 2-mercaptoethanesulfonate (CoM; coenzyme M) as the terminal methyl carrier in methanogenesis and have four enzymes for CoM biosynthesis. Coenzyme B-Coenzyme M heterodisulfide reductase (Hdr), requiring for the final reaction steps of methanogenic pathway, is divided into two types: cytoplasmic HdrABC in most methanogens and membrane-bound HdrED in Methanosarcina species. In methanotrophs and methyltrophs methane is oxidized to form formaldehyde, which is at the diverging point for further oxidation to CO2 for energy source and assimilation for biosynthesis. There are three pathways that convert formaldehyde to C2 or C3 compounds: serine pathway, ribulose monophosphate pathway, and xylulose monophosphate pathway. The first two pathways are found in prokaryotes and the third is found in yeast. As a special case of methylotrophs, various amines can be used as carbon sources in trimethylamine metabolism.

Serine biosynthesis, glycerate-3P => serine (module M00020, partly present)
1. 3-Phospho-D-glycerate => 3-Phosphonooxypyruvate. 3-Phospho-D-glycerate + NAD+ <=> 3-Phosphonooxypyruvate + NADH + H+ (R01513, EC 1.1.1.95). Catalysed by D-3-phosphoglycerate dehydrogenase / 2-oxoglutarate reductase: K751_02375.
2. 3-Phosphonooxypyruvate => O-Phospho-L-serine. Reaction R04173. No gene is listed for this step.
3. O-Phospho-L-serine => L-Serine. O-Phospho-L-serine + H2O <=> L-Serine + Orthophosphate (R00582, EC 3.1.3.3). Catalysed by phosphoserine phosphatase: K751_04120.

Formaldehyde assimilation, xylulose monophosphate pathway (module M00344, partly present)
1. Formaldehyde => Glycerone. Reaction R01440. No gene is listed for this step.
2. Glycerone => Glycerone phosphate. Reaction R01011. No gene is listed for this step.
3. Glycerone phosphate <=> D-Fructose 1,6-bisphosphate. D-Fructose 1,6-bisphosphate <=> Glycerone phosphate + D-Glyceraldehyde 3-phosphate (R01068, EC 4.1.2.13). Catalysed by fructose-bisphosphate aldolase, class II: kbaY (K751_06755).
4. D-Fructose 1,6-bisphosphate => D-Fructose 6-phosphate. D-Fructose 1,6-bisphosphate + H2O <=> D-Fructose 6-phosphate + Orthophosphate (R00762, EC 3.1.3.11). Catalysed by fructose-1,6-bisphosphatase I: K751_08065.

Further reactions
Glycine => L-Serine. 5,10-Methylenetetrahydrofolate + Glycine + H2O <=> Tetrahydrofolate + L-Serine (R00945, EC 2.1.2.1). Catalysed by glycine hydroxymethyltransferase: glyA (K751_06720).
2-Phospho-D-glycerate <=> Phosphoenolpyruvate. 2-Phospho-D-glycerate <=> Phosphoenolpyruvate + H2O (R00658, EC 4.2.1.11). Catalysed by enolase 1/2/3: eno (K751_06860).
Acetate <=> Acetyl phosphate. ATP + Acetate <=> ADP + Acetyl phosphate (R00315, EC 2.7.2.1). Catalysed by acetate kinase: K751_02925.
Acetyl phosphate <=> Acetyl-CoA. Acetyl-CoA + Orthophosphate <=> CoA + Acetyl phosphate (R00230, EC 2.3.1.8). Catalysed by phosphate acetyltransferase: K751_02920.
Acetate <=> Acetyl-CoA. ATP + Acetate + CoA <=> AMP + Diphosphate + Acetyl-CoA (R00235, EC 6.2.1.1). Catalysed by acetyl-CoA synthetase: K751_05445.
L-Serine => 5,10-Methylenetetrahydromethanopterin. L-Serine + 5,6,7,8-Tetrahydromethanopterin <=> 5,10-Methylenetetrahydromethanopterin + Glycine + H2O (R09099, EC 2.1.2.1). Catalysed by glycine hydroxymethyltransferase: glyA.
2-Phospho-D-glycerate <=> 3-Phospho-D-glycerate (R01518, EC 5.4.2.12). Catalysed by 2,3-bisphosphoglycerate-independent phosphoglycerate mutase: K751_02570.
Acetyl-CoA => Pyruvate. 2 Reduced ferredoxin + Acetyl-CoA + CO2 + 2 H+ <=> 2 Oxidized ferredoxin + Pyruvate + CoA (R01196, EC 1.2.7.1). Catalysed by pyruvate ferredoxin oxidoreductase alpha subunit: K751_02090; pyruvate ferredoxin oxidoreductase beta subunit: K751_02085; pyruvate ferredoxin oxidoreductase delta subunit: porD (K751_02095); pyruvate ferredoxin oxidoreductase gamma subunit: porC (K751_02100).
Pyruvate => Phosphoenolpyruvate. ATP + Pyruvate + H2O <=> AMP + Phosphoenolpyruvate + Orthophosphate (R00199, EC 2.7.9.2). Catalysed by pyruvate, water dikinase: K751_07030.
